One subsystem of Published model iVS941_fixed, a genome-scale metabolic model of an organism that the file does not name: 1 reaction.
The model file names no subsystems; reactions are grouped by the subsystem or pathway that their identifiers have in BiGG, VMH, KEGG or MetaCyc, so a group may be only a fragment of its pathway.

1. adenylate kinase d form
   DAMP C10H12N5O6P + DATP C10H12N5O12P3 <=> 2 DADP C10H12N5O9P2  (cytoplasm)

Subsystem: Nucleotides